A KEGG organism pathway
Organism: Chlamydia trachomatis D/SotonD1 (Prokaryotes > Bacteria > Chlamydiota > Chlamydia)
Projected from a reference pathway through KEGG orthologs, so not all of it need apply to this organism.
Only part of this genome's gene assignments is listed here.

## Reaction sequence 1
Step 1: L-Glutamate <=> L-Glutamyl-tRNA(Glu). tRNA(Glu) + L-Glutamate + ATP <=> L-Glutamyl-tRNA(Glu) + Diphosphate + AMP (R05578, EC 6.1.1.17). Catalysed by glutamyl-tRNA synthetase: SOTOND1_00472.
Step 2: L-Glutamyl-tRNA(Glu) <=> (S)-4-Amino-5-oxopentanoate. L-Glutamyl-tRNA(Glu) + NADPH + H+ <=> (S)-4-Amino-5-oxopentanoate + tRNA(Glu) + NADP+ (R04109, EC 1.2.1.70). Catalysed by glutamyl-tRNA reductase: SOTOND1_00704.
Step 3: (S)-4-Amino-5-oxopentanoate <=> 5-Aminolevulinate. 5-Aminolevulinate <=> (S)-4-Amino-5-oxopentanoate (R02272, EC 5.4.3.8). Catalysed by glutamate-1-semialdehyde 2,1-aminomutase: SOTOND1_00218.
Step 4: 5-Aminolevulinate <=> Porphobilinogen. 2 5-Aminolevulinate <=> Porphobilinogen + 2 H2O (R00036, EC 4.2.1.24). Catalysed by porphobilinogen synthase: SOTOND1_00672.
Step 5: Porphobilinogen <=> Hydroxymethylbilane. 4 Porphobilinogen + H2O <=> Hydroxymethylbilane + 4 Ammonia (R00084, EC 2.5.1.61). Catalysed by hydroxymethylbilane synthase: SOTOND1_00310.
Step 6: Hydroxymethylbilane <=> Uroporphyrinogen III. Hydroxymethylbilane <=> Uroporphyrinogen III + H2O (R03165, EC 4.2.1.75). Catalysed by uroporphyrinogen-III synthase: SOTOND1_00459.
Step 7: Uroporphyrinogen III <=> Coproporphyrinogen III. Uroporphyrinogen III <=> Coproporphyrinogen III + 4 CO2 (R03197, EC 4.1.1.37). Catalysed by uroporphyrinogen decarboxylase: SOTOND1_00798.
Step 8: Coproporphyrinogen III <=> Protoporphyrinogen IX. Coproporphyrinogen III + 2 S-Adenosyl-L-methionine <=> Protoporphyrinogen IX + 2 CO2 + 2 L-Methionine + 2 5'-Deoxyadenosine (R06895, EC 1.3.98.3). Catalysed by oxygen-independent coproporphyrinogen III oxidase: SOTOND1_00797.
Step 9: Protoporphyrinogen IX <=> Protoporphyrin. Protoporphyrinogen IX + 3 Oxygen <=> Protoporphyrin + 3 Hydrogen peroxide (R03222, EC 1.3.3.4). Catalysed by protoporphyrinogen/coproporphyrinogen III oxidase: SOTOND1_00796.
Step 10: Protoporphyrin <=> Heme. Protoporphyrin + Fe2+ <=> Heme + 2 H+ (R00310, EC 4.98.1.1). Catalysed by protoporphyrin/coproporphyrin ferrochelatase: SOTOND1_00516.

## Reaction sequence 2
Step 1: Phosphoenolpyruvate + D-Erythrose 4-phosphate <=> 2-Dehydro-3-deoxy-D-arabino-heptonate 7-phosphate. Phosphoenolpyruvate + D-Erythrose 4-phosphate + H2O <=> 2-Dehydro-3-deoxy-D-arabino-heptonate 7-phosphate + Orthophosphate (R01826, EC 2.5.1.54). Catalysed by 3-deoxy-7-phosphoheptulonate synthase: SOTOND1_00403.
Step 2: 2-Dehydro-3-deoxy-D-arabino-heptonate 7-phosphate <=> 3-Dehydroquinate. 2-Dehydro-3-deoxy-D-arabino-heptonate 7-phosphate <=> 3-Dehydroquinate + Orthophosphate (R03083, EC 4.2.3.4). Catalysed by 3-dehydroquinate synthase: SOTOND1_00390.
Step 3: 3-Dehydroquinate <=> 3-Dehydroshikimate. 3-Dehydroquinate <=> 3-Dehydroshikimate + H2O (R03084, EC 4.2.1.10). Catalysed by 3-dehydroquinate dehydratase / shikimate dehydrogenase: SOTOND1_00391.
Step 4: 3-Dehydroshikimate <=> Shikimate. Shikimate + NADP+ <=> 3-Dehydroshikimate + NADPH + H+ (R02413, EC 1.1.1.25). Catalysed by 3-dehydroquinate dehydratase / shikimate dehydrogenase: SOTOND1_00391.
Step 5: Shikimate <=> Shikimate 3-phosphate. ATP + Shikimate <=> ADP + Shikimate 3-phosphate (R02412, EC 2.7.1.71). Catalysed by shikimate kinase: SOTOND1_00388.
Step 6: Shikimate 3-phosphate <=> 5-O-(1-Carboxyvinyl)-3-phosphoshikimate. Phosphoenolpyruvate + Shikimate 3-phosphate <=> Orthophosphate + 5-O-(1-Carboxyvinyl)-3-phosphoshikimate (R03460, EC 2.5.1.19). Catalysed by 3-phosphoshikimate 1-carboxyvinyltransferase: SOTOND1_00387.
Step 7: 5-O-(1-Carboxyvinyl)-3-phosphoshikimate <=> Chorismate. 5-O-(1-Carboxyvinyl)-3-phosphoshikimate <=> Chorismate + Orthophosphate (R01714, EC 4.2.3.5). Catalysed by chorismate synthase: SOTOND1_00389.

## Reaction sequence 3 (genes listed for only part of it)
Step 1: GTP <=> 2,5-Diamino-6-(5-phospho-D-ribosylamino)pyrimidin-4(3H)-one. GTP + 4 H2O <=> Formate + 2,5-Diamino-6-(5-phospho-D-ribosylamino)pyrimidin-4(3H)-one + 2 Orthophosphate (R00425, EC 3.5.4.25). Catalysed by 3,4-dihydroxy 2-butanone 4-phosphate synthase / GTP cyclohydrolase II: SOTOND1_00778.
Step 2: 2,5-Diamino-6-(5-phospho-D-ribosylamino)pyrimidin-4(3H)-one <=> 5-Amino-6-(5'-phosphoribosylamino)uracil. 2,5-Diamino-6-(5-phospho-D-ribosylamino)pyrimidin-4(3H)-one + H2O <=> 5-Amino-6-(5'-phosphoribosylamino)uracil + Ammonia (R03459, EC 3.5.4.26). Catalysed by diaminohydroxyphosphoribosylaminopyrimidine deaminase / 5-amino-6-(5-phosphoribosylamino)uracil reductase: SOTOND1_00777.
Step 3: 5-Amino-6-(5'-phosphoribosylamino)uracil <=> 5-Amino-6-(5'-phospho-D-ribitylamino)uracil. 5-Amino-6-(5'-phospho-D-ribitylamino)uracil + NADP+ <=> 5-Amino-6-(5'-phosphoribosylamino)uracil + NADPH + H+ (R03458, EC 1.1.1.193). Catalysed by diaminohydroxyphosphoribosylaminopyrimidine deaminase / 5-amino-6-(5-phosphoribosylamino)uracil reductase: SOTOND1_00777.
Step 4: 5-Amino-6-(5'-phospho-D-ribitylamino)uracil <=> 5-Amino-6-(1-D-ribitylamino)uracil. Reaction R07280.
Step 5: New starting compound: D-Ribulose 5-phosphate <=> L-3,4-Dihydroxybutan-2-one 4-phosphate. D-Ribulose 5-phosphate <=> L-3,4-Dihydroxybutan-2-one 4-phosphate + Formate (R07281, EC 4.1.99.12). Catalysed by 3,4-dihydroxy 2-butanone 4-phosphate synthase / GTP cyclohydrolase II: SOTOND1_00778.
Step 6: 5-Amino-6-(1-D-ribitylamino)uracil + L-3,4-Dihydroxybutan-2-one 4-phosphate <=> 6,7-Dimethyl-8-(D-ribityl)lumazine. 5-Amino-6-(1-D-ribitylamino)uracil + L-3,4-Dihydroxybutan-2-one 4-phosphate <=> 6,7-Dimethyl-8-(D-ribityl)lumazine + 2 H2O + Orthophosphate (R04457, EC 2.5.1.78). Catalysed by 6,7-dimethyl-8-ribityllumazine synthase: SOTOND1_00779.
Step 7: 6,7-Dimethyl-8-(D-ribityl)lumazine <=> Riboflavin. 2 6,7-Dimethyl-8-(D-ribityl)lumazine <=> Riboflavin + 5-Amino-6-(1-D-ribitylamino)uracil (R00066, EC 2.5.1.9). Catalysed by riboflavin synthase: SOTOND1_00427.
Step 8: Riboflavin <=> FMN. ATP + Riboflavin <=> ADP + FMN (R00549, EC 2.7.1.26). Catalysed by riboflavin kinase / FMN adenylyltransferase: SOTOND1_00095.
Step 9: FMN <=> FAD. ATP + FMN <=> Diphosphate + FAD (R00161, EC 2.7.7.2). Catalysed by riboflavin kinase / FMN adenylyltransferase: SOTOND1_00095.

## Reaction sequence 4 (genes listed for only part of it)
Step 1: D-Glyceraldehyde 3-phosphate + Pyruvate <=> 1-Deoxy-D-xylulose 5-phosphate. Pyruvate + D-Glyceraldehyde 3-phosphate <=> 1-Deoxy-D-xylulose 5-phosphate + CO2 (R05636, EC 2.2.1.7). Catalysed by 1-deoxy-D-xylulose-5-phosphate synthase: SOTOND1_00349.
Step 2: 1-Deoxy-D-xylulose 5-phosphate <=> 2-C-Methyl-D-erythritol 4-phosphate. 2-C-Methyl-D-erythritol 4-phosphate + NADP+ <=> 1-Deoxy-D-xylulose 5-phosphate + NADPH + H+ (R05688, EC 1.1.1.267). Catalysed by 1-deoxy-D-xylulose-5-phosphate reductoisomerase: SOTOND1_00075.
Step 3: 2-C-Methyl-D-erythritol 4-phosphate <=> 4-(Cytidine 5'-diphospho)-2-C-methyl-D-erythritol. 2-C-Methyl-D-erythritol 4-phosphate + CTP <=> 4-(Cytidine 5'-diphospho)-2-C-methyl-D-erythritol + Diphosphate (R05633, EC 2.7.7.60). Catalysed by 2-C-methyl-D-erythritol 4-phosphate cytidylyltransferase: SOTOND1_00489.
Step 4: 4-(Cytidine 5'-diphospho)-2-C-methyl-D-erythritol <=> 2-Phospho-4-(cytidine 5'-diphospho)-2-C-methyl-D-erythritol. 4-(Cytidine 5'-diphospho)-2-C-methyl-D-erythritol + ATP <=> 2-Phospho-4-(cytidine 5'-diphospho)-2-C-methyl-D-erythritol + ADP (R05634, EC 2.7.1.148). Catalysed by 4-diphosphocytidyl-2-C-methyl-D-erythritol kinase: SOTOND1_00859.
Step 5: 2-Phospho-4-(cytidine 5'-diphospho)-2-C-methyl-D-erythritol <=> 2-C-Methyl-D-erythritol 2,4-cyclodiphosphate. 2-Phospho-4-(cytidine 5'-diphospho)-2-C-methyl-D-erythritol <=> 2-C-Methyl-D-erythritol 2,4-cyclodiphosphate + CMP (R05637, EC 4.6.1.12). Catalysed by 2-C-methyl-D-erythritol 2,4-cyclodiphosphate synthase: SOTOND1_00460.
Step 6: 2-C-Methyl-D-erythritol 2,4-cyclodiphosphate <=> 1-Hydroxy-2-methyl-2-butenyl 4-diphosphate. 2-C-Methyl-D-erythritol 2,4-cyclodiphosphate + 2 Reduced ferredoxin <=> 1-Hydroxy-2-methyl-2-butenyl 4-diphosphate + H2O + 2 Oxidized ferredoxin (R08689, EC 1.17.7.1). Catalysed by (E)-4-hydroxy-3-methylbut-2-enyl-diphosphate synthase: SOTOND1_00060. Alternatively: 1-Hydroxy-2-methyl-2-butenyl 4-diphosphate + H2O + Oxidized flavodoxin <=> 2-C-Methyl-D-erythritol 2,4-cyclodiphosphate + Reduced flavodoxin (R10859, EC 1.17.7.3). Catalysed by (E)-4-hydroxy-3-methylbut-2-enyl-diphosphate synthase: SOTOND1_00060.
Step 7: 1-Hydroxy-2-methyl-2-butenyl 4-diphosphate <=> Isopentenyl diphosphate. 1-Hydroxy-2-methyl-2-butenyl 4-diphosphate + 2 Reduced ferredoxin + 2 H+ <=> Isopentenyl diphosphate + 2 Oxidized ferredoxin + H2O (R05884, EC 1.17.7.4). Catalysed by 4-hydroxy-3-methylbut-2-en-1-yl diphosphate reductase: SOTOND1_00920.
Step 8: Isopentenyl diphosphate <=> Dimethylallyl diphosphate. Reaction R01123.

## Reaction sequence 5 (genes listed for only part of it)
Step 1: L-Aspartate <=> 4-Phospho-L-aspartate. ATP + L-Aspartate <=> ADP + 4-Phospho-L-aspartate (R00480, EC 2.7.2.4). Catalysed by aspartate kinase: SOTOND1_00383.
Step 2: 4-Phospho-L-aspartate <=> L-Aspartate 4-semialdehyde. L-Aspartate 4-semialdehyde + Orthophosphate + NADP+ <=> 4-Phospho-L-aspartate + NADPH + H+ (R02291, EC 1.2.1.11). Catalysed by aspartate-semialdehyde dehydrogenase: SOTOND1_00384.
Step 3: L-Aspartate 4-semialdehyde <=> (2S,4S)-4-Hydroxy-2,3,4,5-tetrahydrodipicolinate. L-Aspartate 4-semialdehyde + Pyruvate <=> (2S,4S)-4-Hydroxy-2,3,4,5-tetrahydrodipicolinate + H2O (R10147, EC 4.3.3.7). Catalysed by 4-hydroxy-tetrahydrodipicolinate synthase: SOTOND1_00382.
Step 4: (2S,4S)-4-Hydroxy-2,3,4,5-tetrahydrodipicolinate <=> 2,3,4,5-Tetrahydrodipicolinate. 2,3,4,5-Tetrahydrodipicolinate + NAD+ + H2O <=> (2S,4S)-4-Hydroxy-2,3,4,5-tetrahydrodipicolinate + NADH + H+ (R04198, EC 1.17.1.8). Catalysed by 4-hydroxy-tetrahydrodipicolinate reductase: SOTOND1_00385. Alternatively: 2,3,4,5-Tetrahydrodipicolinate + NADP+ + H2O <=> (2S,4S)-4-Hydroxy-2,3,4,5-tetrahydrodipicolinate + NADPH + H+ (R04199, EC 1.17.1.8). Catalysed by 4-hydroxy-tetrahydrodipicolinate reductase: SOTOND1_00385.
Step 5: 2,3,4,5-Tetrahydrodipicolinate <=> LL-2,6-Diaminoheptanedioate. LL-2,6-Diaminoheptanedioate + 2-Oxoglutarate <=> 2,3,4,5-Tetrahydrodipicolinate + L-Glutamate + H2O (R07613, EC 2.6.1.83). Catalysed by LL-diaminopimelate aminotransferase: SOTOND1_00412.
Step 6: LL-2,6-Diaminoheptanedioate <=> meso-2,6-Diaminoheptanedioate (R02735, EC 5.1.1.7). Catalysed by diaminopimelate epimerase: SOTOND1_00456.
Step 7: meso-2,6-Diaminoheptanedioate <=> L-Lysine. Reaction R00451.

## Reaction sequence 6 (genes listed for only part of it)
Step 1: D-Glucose 1-phosphate <=> ADP-glucose. ATP + D-Glucose 1-phosphate <=> Diphosphate + ADP-glucose (R00948, EC 2.7.7.27). Catalysed by glucose-1-phosphate adenylyltransferase: SOTOND1_00520.
Step 2: ADP-glucose <=> Amylose. ADP-glucose + Amylose <=> ADP + Amylose (R02421, EC 2.4.1.21). Catalysed by starch synthase: SOTOND1_00852.
Step 3: Amylose <=> Starch (R02110, EC 2.4.1.18). Catalysed by 1,4-alpha-glucan branching enzyme: SOTOND1_00929.
Step 4: Starch <=> Maltodextrin. Starch + n H2O <=> (n+1) Maltodextrin (R11261, EC 3.2.1.68). Catalysed by isoamylase: SOTOND1_00045.
Step 5: Maltodextrin <=> 1-alpha-D-[(1->4)-alpha-D-Glucosyl](n-1)-alpha-D-glucopyranoside. Reaction R01824.
Step 6: 1-alpha-D-[(1->4)-alpha-D-Glucosyl](n-1)-alpha-D-glucopyranoside <=> alpha,alpha-Trehalose. Reaction R11256.

## Reaction sequence 7
Step 1: Dimethylallyl diphosphate + Isopentenyl diphosphate <=> Geranyl diphosphate. Dimethylallyl diphosphate + Isopentenyl diphosphate <=> Diphosphate + Geranyl diphosphate (R01658, EC 2.5.1.1). Catalysed by geranylgeranyl diphosphate synthase, type II: SOTOND1_00666.
Step 2: Geranyl diphosphate + Isopentenyl diphosphate <=> trans,trans-Farnesyl diphosphate. Geranyl diphosphate + Isopentenyl diphosphate <=> Diphosphate + trans,trans-Farnesyl diphosphate (R02003, EC 2.5.1.10). Catalysed by geranylgeranyl diphosphate synthase, type II: SOTOND1_00666.
Step 3: trans,trans-Farnesyl diphosphate + Isopentenyl diphosphate <=> Geranylgeranyl diphosphate. trans,trans-Farnesyl diphosphate + Isopentenyl diphosphate <=> Diphosphate + Geranylgeranyl diphosphate (R02061, EC 2.5.1.29). Catalysed by geranylgeranyl diphosphate synthase, type II: SOTOND1_00666.

## Further reactions
- trans-Anhydromevalonate 5-phosphate <=> Isopentenyl phosphate. trans-Anhydromevalonate 5-phosphate <=> Isopentenyl phosphate + CO2 (R12895, EC 4.1.1.126). Catalysed by flavin prenyltransferase: SOTOND1_00228.
- Glycine <=> L-Serine. 5,10-Methylenetetrahydrofolate + Glycine + H2O <=> Tetrahydrofolate + L-Serine (R00945, EC 2.1.2.1). Catalysed by glycine hydroxymethyltransferase: SOTOND1_00458.
- Glycine <=> Ammonia. Glycine + Tetrahydrofolate + NAD+ <=> 5,10-Methylenetetrahydrofolate + Ammonia + CO2 + NADH + H+ (R01221, EC 1.4.1.27). Catalysed by dihydrolipoyl dehydrogenase: SOTOND1_00592; glycine cleavage system H protein: SOTOND1_00292.
- Demethylmenaquinol <=> Menaquinol. Demethylmenaquinol + S-Adenosyl-L-methionine <=> Menaquinol + S-Adenosyl-L-homocysteine (R09736, EC 2.1.1.163). Catalysed by demethylmenaquinone methyltransferase / 2-methoxy-6-polyprenyl-1,4-benzoquinol methylase: SOTOND1_00454.
- 4-Hydroxybenzoate + all-trans-Polyprenyl diphosphate <=> 4-Hydroxy-3-polyprenylbenzoate. all-trans-Polyprenyl diphosphate + 4-Hydroxybenzoate <=> 4-Hydroxy-3-polyprenylbenzoate + Diphosphate (R05000, EC 2.5.1.39). Catalysed by 4-hydroxybenzoate polyprenyltransferase: SOTOND1_00227.
- 4-Hydroxy-3-polyprenylbenzoate <=> 2-Polyprenylphenol. 2-Polyprenylphenol + CO2 <=> 4-Hydroxy-3-polyprenylbenzoate (R04985, EC 4.1.1.98). Catalysed by flavin prenyltransferase: SOTOND1_00228.
- 2-Methoxy-6-all-trans-polyprenyl-1,4-benzoquinol <=> 5-Methoxy-2-methyl-3-(all-trans-polyprenyl)benzene-1,4-diol. S-Adenosyl-L-methionine + 2-Methoxy-6-all-trans-polyprenyl-1,4-benzoquinol <=> S-Adenosyl-L-homocysteine + 5-Methoxy-2-methyl-3-(all-trans-polyprenyl)benzene-1,4-diol (R09737, EC 2.1.1.201). Catalysed by demethylmenaquinone methyltransferase / 2-methoxy-6-polyprenyl-1,4-benzoquinol methylase: SOTOND1_00454.
- D-Mannose 6-phosphate <=> D-Mannose 1-phosphate (R01818, EC 5.4.2.8). Catalysed by phosphomannomutase: SOTOND1_00306.
- Anthraniloyl-CoA <=> 2-Methylquinolin-4-ol. Anthraniloyl-CoA + 2 Malonyl-CoA <=> 2-Methylquinolin-4-ol + 3 CO2 + 3 CoA (R12049, EC 2.3.1.-). Catalysed by acyl carrier protein: SOTOND1_00246.
- Indoleglycerol phosphate <=> Indole. Indoleglycerol phosphate <=> Indole + D-Glyceraldehyde 3-phosphate (R02340, EC 4.2.1.20). Catalysed by tryptophan synthase alpha chain: SOTOND1_00174; tryptophan synthase beta chain: SOTOND1_00173.
- (S)-Malate <=> Oxaloacetate. (S)-Malate + NAD+ <=> Oxaloacetate + NADH + H+ (R00342, EC 1.1.1.37). Catalysed by malate dehydrogenase: SOTOND1_00397.
- Indoleglycerol phosphate <=> L-Tryptophan. L-Serine + Indoleglycerol phosphate <=> L-Tryptophan + D-Glyceraldehyde 3-phosphate + H2O (R02722, EC 4.2.1.20). Catalysed by tryptophan synthase alpha chain: SOTOND1_00174; tryptophan synthase beta chain: SOTOND1_00173.
- Phenylpyruvate <=> L-Phenylalanine. L-Phenylalanine + 2-Oxoglutarate <=> Phenylpyruvate + L-Glutamate (R00694, EC 2.6.1.1). Catalysed by aspartate aminotransferase: SOTOND1_00677.
- trans,trans-Farnesyl diphosphate <=> di-trans,poly-cis-Undecaprenyl diphosphate. trans,trans-Farnesyl diphosphate + 8 Isopentenyl diphosphate <=> di-trans,poly-cis-Undecaprenyl diphosphate + 8 Diphosphate (R06447, EC 2.5.1.31). Catalysed by undecaprenyl diphosphate synthase: SOTOND1_00477.
- Acyl-carrier protein + Malonyl-CoA <=> Malonyl-[acyl-carrier protein]. Malonyl-CoA + Acyl-carrier protein <=> CoA + Malonyl-[acyl-carrier protein] (R01626, EC 2.3.1.39). Catalysed by [acyl-carrier-protein] S-malonyltransferase: SOTOND1_00248.
- Acetyl-CoA <=> Malonyl-CoA. ATP + Acetyl-CoA + HCO3- <=> ADP + Orthophosphate + Malonyl-CoA (R00742, EC 6.4.1.2). Catalysed by acetyl-CoA carboxylase, biotin carboxylase subunit: SOTOND1_00126; acetyl-CoA carboxylase carboxyl transferase subunit alpha: SOTOND1_00275; acetyl-CoA carboxylase carboxyl transferase subunit beta: SOTOND1_00304; acetyl-CoA carboxylase biotin carboxyl carrier protein: SOTOND1_00125.
- Malonyl-CoA <=> Dodecanoyl-[acyl-carrier protein]. Malonyl-CoA + Acetyl-CoA <=> Dodecanoyl-[acyl-carrier protein] (R11671). Catalysed by 3-oxoacyl-[acyl-carrier protein] reductase: SOTOND1_00247; enoyl-[acyl-carrier protein] reductase I: SOTOND1_00106; [acyl-carrier-protein] S-malonyltransferase: SOTOND1_00248.
- L-Aspartate <=> Oxaloacetate. L-Aspartate + 2-Oxoglutarate <=> Oxaloacetate + L-Glutamate (R00355, EC 2.6.1.1). Catalysed by aspartate aminotransferase: SOTOND1_00677.
- Pyruvate <=> Phosphoenolpyruvate. ATP + Pyruvate <=> ADP + Phosphoenolpyruvate (R00200, EC 2.7.1.40). Catalysed by pyruvate kinase: SOTOND1_00350.
- Pyruvate <=> Acetyl-CoA. Pyruvate + CoA + NAD+ <=> Acetyl-CoA + CO2 + NADH + H+ (R00209, EC 1.2.1.104). Catalysed by pyruvate dehydrogenase E1 component subunit alpha: SOTOND1_00255; pyruvate dehydrogenase E1 component subunit beta: SOTOND1_00256; dihydrolipoyl dehydrogenase: SOTOND1_00592; pyruvate dehydrogenase E2 component (dihydrolipoyllysine-residue acetyltransferase): SOTOND1_00257.
- Oxaloacetate <=> Phosphoenolpyruvate. GTP + Oxaloacetate <=> GDP + Phosphoenolpyruvate + CO2 (R00431, EC 4.1.1.32). Catalysed by phosphoenolpyruvate carboxykinase (GTP): SOTOND1_00757.
- Oxaloacetate <=> Phosphoenolpyruvate. ITP + Oxaloacetate <=> IDP + Phosphoenolpyruvate + CO2 (R00726, EC 4.1.1.32). Catalysed by phosphoenolpyruvate carboxykinase (GTP): SOTOND1_00757.
- 4-Coumarate <=> 4-Hydroxystyrene. 4-Coumarate <=> 4-Hydroxystyrene + CO2 (R02952, EC 4.1.1.102). Catalysed by flavin prenyltransferase: SOTOND1_00228.
- L-Tyrosine <=> 3-(4-Hydroxyphenyl)pyruvate. L-Tyrosine + 2-Oxoglutarate <=> 3-(4-Hydroxyphenyl)pyruvate + L-Glutamate (R00734, EC 2.6.1.1). Catalysed by aspartate aminotransferase: SOTOND1_00677.
- Dimethylallyl diphosphate <=> tRNA containing 6-isopentenyladenosine. Dimethylallyl diphosphate + tRNA adenine <=> Diphosphate + tRNA containing 6-isopentenyladenosine (R01122, EC 2.5.1.75). Catalysed by tRNA dimethylallyltransferase: SOTOND1_00821.
- Dimethylallyl diphosphate <=> 1-Hydroxy-2-methyl-2-butenyl 4-diphosphate. Dimethylallyl diphosphate + 2 Oxidized ferredoxin + H2O <=> 1-Hydroxy-2-methyl-2-butenyl 4-diphosphate + 2 Reduced ferredoxin + 2 H+ (R08210, EC 1.17.7.4). Catalysed by 4-hydroxy-3-methylbut-2-en-1-yl diphosphate reductase: SOTOND1_00920.
- 3-[(1-Carboxyvinyl)oxy]benzoate <=> 6-Amino-6-deoxyfutalosine. S-Adenosyl-L-methionine + 3-[(1-Carboxyvinyl)oxy]benzoate + H2O <=> 6-Amino-6-deoxyfutalosine + L-Methionine + HCO3- (R10667, EC 2.5.1.120). Catalysed by aminodeoxyfutalosine synthase: SOTOND1_00452.
- Dehypoxanthine futalosine <=> Cyclic dehypoxanthine futalosine. Dehypoxanthine futalosine + S-Adenosyl-L-methionine <=> Cyclic dehypoxanthine futalosine + 5'-Deoxyadenosine + L-Methionine (R08588, EC 1.21.98.1). Catalysed by cyclic dehypoxanthinyl futalosine synthase: SOTOND1_00822.
- L-Valine <=> 3-Methyl-2-oxobutanoic acid. L-Valine + H2O + NAD+ <=> 3-Methyl-2-oxobutanoic acid + Ammonia + NADH + H+ (R01434, EC 1.4.1.9). Catalysed by leucine dehydrogenase: SOTOND1_00828.
- L-Isoleucine <=> (S)-3-Methyl-2-oxopentanoic acid. L-Isoleucine + NAD+ + H2O <=> (S)-3-Methyl-2-oxopentanoic acid + Ammonia + NADH + H+ (R02196, EC 1.4.1.9). Catalysed by leucine dehydrogenase: SOTOND1_00828.
- 2-Oxoglutarate <=> Succinyl-CoA. 2-Oxoglutarate + CoA + NAD+ <=> Succinyl-CoA + CO2 + NADH + H+ (R08549, EC 1.2.1.105). Catalysed by 2-oxoglutarate dehydrogenase E1 component: SOTOND1_00057; dihydrolipoyl dehydrogenase: SOTOND1_00592; 2-oxoglutarate dehydrogenase E2 component (dihydrolipoamide succinyltransferase): SOTOND1_00058, SOTOND1_00422.
- Uroporphyrinogen I <=> Coproporphyrinogen I. Uroporphyrinogen I <=> Coproporphyrinogen I + 4 CO2 (R04972, EC 4.1.1.37). Catalysed by uroporphyrinogen decarboxylase: SOTOND1_00798.
- Coproporphyrinogen III <=> Coproporphyrin III. Coproporphyrinogen III + 3 Oxygen <=> Coproporphyrin III + 3 Hydrogen peroxide (R04178, EC 1.3.3.15). Catalysed by protoporphyrinogen/coproporphyrinogen III oxidase: SOTOND1_00796.
- 3-Phospho-D-glycerate <=> 3-Phospho-D-glyceroyl phosphate. ATP + 3-Phospho-D-glycerate <=> ADP + 3-Phospho-D-glyceroyl phosphate (R01512, EC 2.7.2.3). Catalysed by phosphoglycerate kinase: SOTOND1_00739.
- 2-Phospho-D-glycerate <=> Phosphoenolpyruvate. 2-Phospho-D-glycerate <=> Phosphoenolpyruvate + H2O (R00658, EC 4.2.1.11). Catalysed by enolase 1/2/3: SOTOND1_00622.
- 2-Phospho-D-glycerate <=> 3-Phospho-D-glycerate (R01518, EC 5.4.2.11). Catalysed by 2,3-bisphosphoglycerate-dependent phosphoglycerate mutase: SOTOND1_00769.
- CDP-diacylglycerol <=> Phosphatidylserine. CDP-diacylglycerol + L-Serine <=> CMP + Phosphatidylserine (R01800, EC 2.7.8.8). Catalysed by CDP-diacylglycerol---serine O-phosphatidyltransferase: SOTOND1_00885.
- Phosphatidylserine <=> Phosphatidylethanolamine. Phosphatidylserine <=> Phosphatidylethanolamine + CO2 (R02055, EC 4.1.1.65). Catalysed by phosphatidylserine decarboxylase: SOTOND1_00745.
- Phosphatidate <=> CDP-diacylglycerol. CTP + Phosphatidate <=> Diphosphate + CDP-diacylglycerol (R01799, EC 2.7.7.41). Catalysed by phosphatidate cytidylyltransferase: SOTOND1_00478.
- Phosphatidate <=> 1-Acyl-sn-glycerol 3-phosphate. Phosphatidate + CoA <=> 1-Acyl-sn-glycerol 3-phosphate + Acyl-CoA (R02241, EC 2.3.1.51). Catalysed by 1-acyl-sn-glycerol-3-phosphate acyltransferase: SOTOND1_00480, SOTOND1_00830.
- ADP <=> ATP. ATP + NDP <=> ADP + Nucleoside triphosphate (R00331, EC 2.7.4.6). Catalysed by nucleoside-diphosphate kinase: SOTOND1_00532.
- sn-Glycerol 3-phosphate <=> Glycerone phosphate. sn-Glycerol 3-phosphate + NAD+ <=> Glycerone phosphate + NADH + H+ (R00842, EC 1.1.1.94). Catalysed by glycerol-3-phosphate dehydrogenase (NAD(P)+): SOTOND1_00761.
- sn-Glycerol 3-phosphate <=> Glycerone phosphate. sn-Glycerol 3-phosphate + NADP+ <=> Glycerone phosphate + NADPH + H+ (R00844, EC 1.1.1.94). Catalysed by glycerol-3-phosphate dehydrogenase (NAD(P)+): SOTOND1_00761.
- D-Ribulose 5-phosphate <=> D-Xylulose 5-phosphate (R01529, EC 5.1.3.1). Catalysed by ribulose-phosphate 3-epimerase: SOTOND1_00123.
- 2-Polyprenyl-6-methoxy-1,4-benzoquinone <=> 2-Polyprenyl-3-methyl-6-methoxy-1,4-benzoquinone. 2-Polyprenyl-6-methoxy-1,4-benzoquinone + S-Adenosyl-L-methionine <=> 2-Polyprenyl-3-methyl-6-methoxy-1,4-benzoquinone + S-Adenosyl-L-homocysteine (R08774). Catalysed by demethylmenaquinone methyltransferase / 2-methoxy-6-polyprenyl-1,4-benzoquinol methylase: SOTOND1_00454.
- D-Fructose 6-phosphate <=> D-Fructose 1,6-bisphosphate. ATP + D-Fructose 6-phosphate <=> ADP + D-Fructose 1,6-bisphosphate (R00756, EC 2.7.1.11). Catalysed by 6-phosphofructokinase 1: SOTOND1_00211.
- D-Fructose 1,6-bisphosphate <=> Glycerone phosphate + D-Glyceraldehyde 3-phosphate (R01068, EC 4.1.2.13). Catalysed by fructose-bisphosphate aldolase, class I: SOTOND1_00223.
- D-Glyceraldehyde 3-phosphate <=> Glycerone phosphate (R01015, EC 5.3.1.1). Catalysed by triosephosphate isomerase (TIM): SOTOND1_00345.
- D-Glyceraldehyde 3-phosphate <=> 3-Phospho-D-glyceroyl phosphate. D-Glyceraldehyde 3-phosphate + Orthophosphate + NAD+ <=> 3-Phospho-D-glyceroyl phosphate + NADH + H+ (R01061, EC 1.2.1.12). Catalysed by glyceraldehyde 3-phosphate dehydrogenase (phosphorylating): SOTOND1_00538.
- D-Glyceraldehyde 3-phosphate + D-Fructose 6-phosphate <=> D-Erythrose 4-phosphate + D-Xylulose 5-phosphate. D-Fructose 6-phosphate + D-Glyceraldehyde 3-phosphate <=> D-Erythrose 4-phosphate + D-Xylulose 5-phosphate (R01067, EC 2.2.1.1). Catalysed by transketolase: SOTOND1_00804.
- D-Glyceraldehyde 3-phosphate + Sedoheptulose 7-phosphate <=> D-Xylulose 5-phosphate + D-Ribose 5-phosphate. Sedoheptulose 7-phosphate + D-Glyceraldehyde 3-phosphate <=> D-Ribose 5-phosphate + D-Xylulose 5-phosphate (R01641, EC 2.2.1.1). Catalysed by transketolase: SOTOND1_00804.
- D-Ribose 5-phosphate <=> D-Ribulose 5-phosphate (R01056, EC 5.3.1.6). Catalysed by ribose 5-phosphate isomerase A: SOTOND1_00221.
- D-Glyceraldehyde 3-phosphate + Sedoheptulose 7-phosphate <=> D-Erythrose 4-phosphate + D-Fructose 6-phosphate. Sedoheptulose 7-phosphate + D-Glyceraldehyde 3-phosphate <=> D-Erythrose 4-phosphate + D-Fructose 6-phosphate (R08575, EC 2.2.1.2). Catalysed by transaldolase: SOTOND1_00324.
- D-Fructose 6-phosphate <=> D-Fructose 1,6-bisphosphate. Diphosphate + D-Fructose 6-phosphate <=> Orthophosphate + D-Fructose 1,6-bisphosphate (R00764, EC 2.7.1.90). Catalysed by diphosphate-dependent phosphofructokinase: SOTOND1_00213.
- 2-Oxoadipate <=> Glutaryl-CoA. 2-Oxoadipate + CoA + NAD+ <=> Glutaryl-CoA + CO2 + NADH + H+ (R01933, EC 1.2.1.-). Catalysed by dihydrolipoyl dehydrogenase: SOTOND1_00592; 2-oxoglutarate dehydrogenase E2 component (dihydrolipoamide succinyltransferase): SOTOND1_00058, SOTOND1_00422.
- Indole <=> L-Tryptophan. L-Serine + Indole <=> L-Tryptophan + H2O (R00674, EC 4.2.1.20). Catalysed by tryptophan synthase alpha chain: SOTOND1_00174; tryptophan synthase beta chain: SOTOND1_00173.
- L-Arginine <=> Agmatine. L-Arginine <=> Agmatine + CO2 (R00566, EC 4.1.1.19). Catalysed by arginine decarboxylase: SOTOND1_00394.
- (S)-Malate <=> Fumarate. (S)-Malate <=> Fumarate + H2O (R01082, EC 4.2.1.2). Catalysed by fumarate hydratase, class II: SOTOND1_00916.
- alpha-D-Glucose 6-phosphate <=> beta-D-Glucose 6-phosphate (R02739, EC 5.3.1.9). Catalysed by glucose-6-phosphate isomerase: SOTOND1_00399.
- beta-D-Glucose 6-phosphate <=> D-Glucono-1,5-lactone 6-phosphate. beta-D-Glucose 6-phosphate + NADP+ <=> D-Glucono-1,5-lactone 6-phosphate + NADPH + H+ (R02736, EC 1.1.1.363, 1.1.1.49). Catalysed by glucose-6-phosphate 1-dehydrogenase: SOTOND1_00191.
- D-Glucono-1,5-lactone 6-phosphate <=> 6-Phospho-D-gluconate. D-Glucono-1,5-lactone 6-phosphate + H2O <=> 6-Phospho-D-gluconate (R02035, EC 3.1.1.31). Catalysed by 6-phosphogluconolactonase: SOTOND1_00192.
- 6-Phospho-D-gluconate <=> D-Ribulose 5-phosphate. 6-Phospho-D-gluconate + NADP+ <=> D-Ribulose 5-phosphate + CO2 + NADPH + H+ (R01528, EC 1.1.1.44). Catalysed by 6-phosphogluconate dehydrogenase: SOTOND1_00067.
- 6-Phospho-D-gluconate <=> D-Ribulose 5-phosphate. 6-Phospho-D-gluconate + NAD+ <=> D-Ribulose 5-phosphate + CO2 + NADH + H+ (R10221, EC 1.1.1.343). Catalysed by 6-phosphogluconate dehydrogenase: SOTOND1_00067.
- beta-D-Glucose 6-phosphate <=> D-Glucono-1,5-lactone 6-phosphate. beta-D-Glucose 6-phosphate + NAD+ <=> D-Glucono-1,5-lactone 6-phosphate + NADH + H+ (R10907, EC 1.1.1.363). Catalysed by glucose-6-phosphate 1-dehydrogenase: SOTOND1_00191.
- alpha-D-Glucose 6-phosphate <=> beta-D-Fructose 6-phosphate (R02740, EC 5.3.1.9). Catalysed by glucose-6-phosphate isomerase: SOTOND1_00399.
- alpha-D-Glucose 6-phosphate <=> D-Fructose 6-phosphate (R13199, EC 5.3.1.9). Catalysed by glucose-6-phosphate isomerase: SOTOND1_00399.
- D-Glucose 6-phosphate <=> D-Fructose 6-phosphate (R00771, EC 5.3.1.9). Catalysed by glucose-6-phosphate isomerase: SOTOND1_00399.
- Starch <=> D-Glucose 1-phosphate. Starch + Orthophosphate <=> Amylose + D-Glucose 1-phosphate (R02111, EC 2.4.1.1). Catalysed by glycogen phosphorylase: SOTOND1_00258; 4-alpha-glucanotransferase: SOTOND1_00089.
- Succinate <=> Succinyl-CoA. ATP + Succinate + CoA <=> ADP + Orthophosphate + Succinyl-CoA (R00405, EC 6.2.1.5). Catalysed by succinyl-CoA synthetase alpha subunit: SOTOND1_00881; succinyl-CoA synthetase beta subunit: SOTOND1_00880.
- Succinate <=> Fumarate. Quinone + Succinate <=> Hydroquinone + Fumarate (R02164, EC 1.3.5.1). Catalysed by succinate dehydrogenase flavoprotein subunit: SOTOND1_00627; succinate dehydrogenase iron-sulfur subunit: SOTOND1_00626; succinate dehydrogenase cytochrome b subunit: SOTOND1_00629.
- Fe-coproporphyrin III <=> Coproporphyrin III. Fe-coproporphyrin III + 2 H+ <=> Coproporphyrin III + Fe2+ (R11329, EC 4.99.1.9). Catalysed by protoporphyrin/coproporphyrin ferrochelatase: SOTOND1_00516.
- Aminofructose 6-phosphate <=> Iminoerythrose 4-phosphate. Aminofructose 6-phosphate + D-Ribose 5-phosphate <=> Iminoerythrose 4-phosphate + Sedoheptulose 7-phosphate (R06590, EC 2.2.1.1). Catalysed by transketolase: SOTOND1_00804.
- AMP <=> ADP. ATP + AMP <=> 2 ADP (R00127, EC 2.7.4.3). Catalysed by adenylate kinase: SOTOND1_00130.
- Xanthosine 5'-phosphate <=> Xanthosine. Xanthosine 5'-phosphate + H2O <=> Xanthosine + Orthophosphate (R02719, EC 3.1.3.5). Catalysed by 5'/3'-nucleotidase: SOTOND1_00226.
- L-Leucine <=> 4-Methyl-2-oxopentanoate. L-Leucine + H2O + NAD+ <=> 4-Methyl-2-oxopentanoate + Ammonia + NADH + H+ (R01088, EC 1.4.1.9). Catalysed by leucine dehydrogenase: SOTOND1_00828.
- Apo-[acyl-carrier protein] <=> Acyl-carrier protein. CoA + Apo-[acyl-carrier protein] <=> Adenosine 3',5'-bisphosphate + Acyl-carrier protein (R01625, EC 2.7.8.7). Catalysed by holo-[acyl-carrier protein] synthase: SOTOND1_00102.
- 2-Octaprenyl-6-methoxy-1,4-benzoquinone <=> 2-Octaprenyl-3-methyl-6-methoxy-1,4-benzoquinone. 2-Octaprenyl-6-methoxy-1,4-benzoquinone + S-Adenosyl-L-methionine <=> 2-Octaprenyl-3-methyl-6-methoxy-1,4-benzoquinone + S-Adenosyl-L-homocysteine (R04990). Catalysed by demethylmenaquinone methyltransferase / 2-methoxy-6-polyprenyl-1,4-benzoquinol methylase: SOTOND1_00454.
- (S)-3-Methyl-2-oxopentanoic acid + Enzyme N6-(lipoyl)lysine <=> [Dihydrolipoyllysine-residue (2-methylpropanoyl)transferase] S-(2-methylbutanoyl)dihydrolipoyllysine + CO2 (R04225, EC 1.2.4.4). Catalysed by 2-oxoisovalerate dehydrogenase E1 component: SOTOND1_00359.
- Enzyme N6-(dihydrolipoyl)lysine + NAD+ <=> Enzyme N6-(lipoyl)lysine + NADH + H+ (R07618, EC 1.8.1.4). Catalysed by dihydrolipoyl dehydrogenase: SOTOND1_00592.

## Other genes on the map
- SOTOND1_00868: putative glycerol-3-phosphate acyltransferase PlsX [K03621; EC 2.3.1.274]

The pathway described above: Biosynthesis of secondary metabolites - Chlamydia trachomatis D/SotonD1
KEGG pathway ctrd01110
Class: Pathway map

## Modules complete in this genome
- Shikimate pathway, phosphoenolpyruvate + erythrose-4P => chorismate (M00022)
- Heme biosynthesis, plants and bacteria, glutamate => heme (M00121)

## Related pathways
- Glycolysis / Gluconeogenesis; Citrate cycle (TCA cycle); Pentose phosphate pathway; Ubiquinone and other terpenoid-quinone biosynthesis; Purine metabolism; Alanine, aspartate and glutamate metabolism; Glycine, serine and threonine metabolism; Monobactam biosynthesis; Cysteine and methionine metabolism; Valine, leucine and isoleucine degradation; Valine, leucine and isoleucine biosynthesis; Lysine biosynthesis; Phenylalanine, tyrosine and tryptophan biosynthesis; Starch and sucrose metabolism; Glycerophospholipid metabolism; Glyoxylate and dicarboxylate metabolism; Riboflavin metabolism; Pantothenate and CoA biosynthesis; Porphyrin metabolism; Terpenoid backbone biosynthesis
